The Consensus Genome-Scale Metabolic Model of Yeast (hongzhonglu/digital_cell_course): genome-scale metabolic model of Saccharomyces cerevisiae S288C
File BY4741_Unstressed_1784042189_BY15.xml in the GitHub repository hongzhonglu/digital_cell_course.

The model has 2817 reactions, 2298 metabolites and 810 genes. Metabolites by compartment: cytoplasm 724, extracellular 278, mitochondrion 256, endoplasmic reticulum membrane 238, mitochondrial membrane 137, lipid particle 125, endoplasmic reticulum 114, vacuolar membrane 78, nucleus 77, cell envelope 76, Golgi 59, Golgi membrane 54, vacuole 42, peroxisome 40.

Subsystems (reactions, genes):
- Exchange reaction: 273, 0
- Transport [c, e]: 214, 92
- Glycerolipid metabolism: 200, 24
- SLIME reaction: 188, 0
- Inositol phosphate metabolism: 138, 12
- Glycerophospholipid metabolism: 135, 18
- Transport [c, m]: 111, 24
- Sphingolipid metabolism: 82, 12
- Sphingoglycolipid metabolism: 80, 1
- Purine metabolism: 79, 48
- Transport [erm, lp]: 78, 0
- Transport [c, erm]: 72, 3
- Transport [c, n]: 49, 0
- Pyrimidine metabolism: 47, 32
- Transport [ce, erm]: 44, 0
- Transport [er, g]: 40, 0
- Transport [erm, vm]: 40, 0
- Transport [c, v]: 38, 13
- Transport [c, lp]: 34, 0
- Biosynthesis of unsaturated fatty acids: 34, 8
- Steroid biosynthesis: 31, 18
- Transport [c, ce]: 30, 5
- Transport [erm, mm]: 30, 0
- Transport [c, er]: 28, 4
- Transport [c, p]: 28, 1
- Glycine, serine and threonine metabolism: 27, 22
- Glycolysis / gluconeogenesis: 26, 42
- Cysteine and methionine metabolism: 25, 28
- tRNA metabolism: 24, 25
- Transport [erm, gm]: 24, 0
- Arginine and proline metabolism: 23, 14
- Valine, leucine and isoleucine metabolism: 20, 10
- Fatty acid ester pathway: 20, 22
- Phenylalanine, tyrosine and tryptophan biosynthesis: 18, 13
- Fatty acid biosynthesis: 18, 11
- Citrate cycle (TCA cycle): 17, 22
- Nicotinate and nicotinamide metabolism: 16, 16
- Transport [c, g]: 15, 3
- Sulfur metabolism: 14, 12
- Porphyrin and chlorophyll metabolism: 14, 23
- N-glycan biosynthesis: 14, 23
- Transport [c, mm]: 14, 0
- Pyruvate metabolism: 13, 17
- Alanine, aspartate and glutamate metabolism: 13, 15
- Riboflavin metabolism: 13, 13
- Folate biosynthesis: 13, 8
- Pentose phosphate pathway: 13, 19
- Oxidative phosphorylation: 13, 56
- Glutathione metabolism: 13, 19
- Transport [c, vm]: 13, 0
- Terpenoid backbone biosynthesis: 12, 8
- Dipeptidases: 12, 3
- Tryptophan metabolism: 11, 11
- Thiamine metabolism: 11, 7
- Histidine metabolism: 10, 7
- Complex alcohol metabolism: 10, 12
- Pantothenate and coa biosynthesis: 9, 10
- Arginine biosynthesis: 9, 8
- Tyrosine metabolism: 9, 7
- Amino sugar and nucleotide sugar metabolism: 9, 11
- Growth: 9, 0
- Starch and sucrose metabolism: 8, 21
- Lysine metabolism: 8, 13
- One carbon pool by folate: 8, 5
- Alternate carbon metabolism: 8, 5
- Transport [erm, n]: 8, 0
- Transport [vm, gm]: 8, 0
- Transport [vm, ce]: 8, 0
- Vitamin b6 metabolism: 7, 3
- Glyoxylate and dicarboxylate metabolism: 6, 2
- Fructose and mannose metabolism: 6, 7
- Arachidonic acid metabolism: 6, 1
- Transport [c, gm]: 6, 0
- Pentose and glucuronate interconversions: 5, 1
- Galactose metabolism: 5, 2
- Nitrogen metabolism: 5, 1
- Transport [p, m]: 5, 0
- Butanoate metabolism: 4, 5
- Glycosylphosphatidylinositol (gpi)-anchor biosynthesis: 4, 5
- Beta-alanine metabolism: 4, 3
- Transport [erm, er]: 4, 0
- Transport [m, mm]: 4, 2
- Ubiquinone and other terpenoid-quinone biosynthesis: 3, 0
- Phenylalanine metabolism: 3, 5
- Cellular response to anaerobic conditions: 3, 2
- Biotin metabolism: 2, 1
- Fatty acid degradation: 2, 1
- C5-branched dibasic acid metabolism: 2, 0
- Superoxide metabolism: 2, 2
- Taurine and hypotaurine metabolism: 2, 0
- Propanoate metabolism: 1, 0
- Transport [m, v]: 1, 2
- Other: 1, 1
- Threonylcarbamoyladenosine metabolism: 1, 1

Biomass reaction biomass pseudoreaction: 55.3 ATP + 55.3 H2O + lipid + protein + carbohydrate + RNA + DNA + cofactor + ion => 55.3 ADP + biomass + 55.3 H+ + 55.3 phosphate